# Cardiolipin Biosynthesis CL(8:0/12:0/i-20:0/25:0) (SMP0227490)

Organism: Homo sapiens
Category: Metabolite Pathway / Metabolic

## Description
Cardiolipin (CL) is an important component of the inner mitochondrial membrane where it constitutes about 20% of the total lipid composition. It is essential for the optimal function of numerous enzymes that are involved in mitochondrial energy metabolism (Wikipedia). Cardiolipin biosynthesis occurs mainly in the mitochondria, but there also exists an alternative synthesis route for CDP-diacylglycerol that takes place in the endoplasmic reticulum. This second route may supplement this pathway. All membrane-localized enzymes are coloured dark green in the image. First, dihydroxyacetone phosphate (or glycerone phosphate) from glycolysis is used by the cytosolic enzyme glycerol-3-phosphate dehydrogenase [NAD(+)] to synthesize sn-glycerol 3-phosphate. Second, the mitochondrial outer membrane enzyme glycerol-3-phosphate acyltransferase esterifies an acyl-group to the sn-1 position of sn-glycerol 3-phosphate to form 1-acyl-sn-glycerol 3-phosphate (lysophosphatidic acid or LPA). Third, the enzyme 1-acyl-sn-glycerol-3-phosphate acyltransferase converts LPA into phosphatidic acid (PA or 1,2-diacyl-sn-glycerol 3-phosphate) by esterifying an acyl-group to the sn-2 position of the glycerol backbone. PA is then transferred to the inner mitochondrial membrane to continue cardiolipin synthesis. Fourth, magnesium-dependent phosphatidate cytidylyltransferase catalyzes the conversion of PA into CDP-diacylglycerol. Fifth, CDP-diacylglycerol--glycerol-3-phosphate 3-phosphatidyltransferase synthesizes phosphatidylglycerophosphate (PGP). Sixth, phosphatidylglycerophosphatase and protein-tyrosine phosphatase dephosphorylates PGP to form phosphatidylglycerol (PG). Last, cardiolipin synthase catalyzes the synthesis of cardiolipin by transferring a phosphatidyl group from a second CDP-diacylglycerol to PG. It requires a divalent metal cation cofactor.

## References
PMID 16678169, PMID 21173190, PMID 22409430, PMID 18238778, PMID 24549054, PMID 7772607, PMID 14702039, PMID 17974005